Fatty acid oxidation in Klebsiella pneumoniae 1191100241
Subsystem of AGORA2 Klebsiella pneumoniae 1191100241, a genome-scale metabolic model of Klebsiella pneumoniae 1191100241, version 2.01. It holds 13 reactions and 26 genes.
Reactions are grouped by the subsystem they have in other AGORA2 strains.

reaction | equation | compartment | EC | gene rule | PMID
ACACT2r: acetyl-CoA C-acyltransferase (butanoyl-CoA) (r) | Acetyl-CoA + Butanoyl-CoA ⇌ 3-Oxohexanoyl-CoA + CoA | cytoplasm | 2.3.1.16 | ISC_RS0125125 or ISC_RS0120035 or ISC_RS0116935 or WP_012737138.1 or WP_004179834.1 or ISC_RS0126530 or ISC_RS0126530 or WP_004151578.1 or ISC_RS0116935 or WP_002916052.1 or ISC_RS0127235 or ISC_RS0125125 or ISC_RS0120035 or WP_004151558.1 or WP_002913358.1 | -
ACACT3r: acetyl-CoA C-acyltransferase (hexanoyl-CoA) (r) | Acetyl-CoA + Hexanoyl-CoA (n-C6:0CoA) ⇌ 3-Oxooctanoyl-CoA + CoA | cytoplasm | 2.3.1.16 | ISC_RS0120035 or ISC_RS0116935 or ISC_RS0125125 or WP_012737138.1 or WP_004179834.1 or ISC_RS0126530 | -
ACACT4r: acetyl-CoA C-acyltransferase (octanoyl-CoA) (r) | Acetyl-CoA + Octanoyl-CoA (n-C8:0CoA) ⇌ 3-Oxodecanoyl-CoA + CoA | cytoplasm | 2.3.1.16 | ISC_RS0120035 or ISC_RS0116935 or ISC_RS0125125 or WP_012737138.1 or WP_004179834.1 or ISC_RS0126530 | -
ACACT5r: acetyl-CoA C-acyltransferase (decanoyl-CoA) (r) | Acetyl-CoA + Decanoyl-CoA (n-C10:0CoA) ⇌ 3-Oxododecanoyl-CoA + CoA | cytoplasm | 2.3.1.16 | ISC_RS0120035 or ISC_RS0116935 or ISC_RS0125125 or WP_004179834.1 or WP_012737138.1 or ISC_RS0126530 | -
ACACT6r: acetyl-CoA C-acyltransferase (dodecanoyl-CoA) (r) | Acetyl-CoA + Dodecanoyl-CoA (n-C12:0CoA) ⇌ 3-Oxotetradecanoyl-CoA + CoA | cytoplasm | 2.3.1.16 | ISC_RS0126530 or WP_012737138.1 or WP_004179834.1 or ISC_RS0125125 or ISC_RS0116935 or ISC_RS0120035 | -
ACACT7r: acetyl-CoA C-acyltransferase (tetradecanoyl-CoA) (r) | Acetyl-CoA + Tetradecanoyl-CoA (n-C14:0CoA) ⇌ 3-oxopalmitoyl-CoA(4-) + CoA | cytoplasm | 2.3.1.16 | ISC_RS0126530 or WP_004179834.1 or WP_012737138.1 or ISC_RS0125125 or ISC_RS0120035 or ISC_RS0116935 | -
ACAH: O-Acylcarnitine acylhydrolase | H2O + O-Acylcarnitine ⇌ R total + L-Carnitine + H+ | cytoplasm | - | WP_004178372.1 or ISC_RS0116690 or WP_002895166.1 | -
ACOATA: Acetyl Coenzyme A Acp Transacylase | acyl carrier protein + Acetyl-CoA ⇌ Acetyl-ACP + CoA | cytoplasm | 2.3.1.38 | ISC_RS0125790 and ISC_RS0125770 | -
HACLCOAOR: (3S)-3-Hydroxyacyl-CoA:NAD+ oxidoreductase | (S)-3-Hydroxyacyl-CoA + NAD+ ⇌ 3-Oxoacyl-CoA + H+ + NADH | cytoplasm | - | ISC_RS0116940 or ISC_RS0120040 or ISC_RS0106630 | -
HBCOAOR: (S)-3-Hydroxybutanoyl-CoA:NADP+ oxidoreductase | 3-Hydroxybutanoyl-CoA + NADP+ ⇌ Acetoacetyl-CoA + 2 H+ + NADPH | cytoplasm | - | ISC_RS0106630 or WP_004180252.1 | -
HPODPH: (9S,10S)-10-hydroxy-9-(phosphonooxy)octadecanoate phosphohydrolase | H2O + (9S,10S)-10-Hydroxy-9-(phosphonooxy)octadecanoate ⇌ (9S,10S)-9,10-Dihydroxyoctadecanoate + H+ + phosphate | cytoplasm | - | WP_004151656.1 | -
MCOATA: Malonyl Coenzyme A-Acp Transacylase | acyl carrier protein + Malonyl-CoA ⇌ CoA + Malonyl-[acyl-carrier protein] | cytoplasm | 2.3.1.85 | WP_002899289.1 or ISC_RS0125775 | -
PCOAAT: Palmitoyl-CoA:retinol O-acyltransferase | O2 + Palmitoyl-CoA (n-C16:0CoA) + All-trans-Retinol → Retinyl Palmitate + CoA + H2O | cytoplasm | - | WP_002913722.1 or ISC_RS0120240 or WP_002913196.1 | -